Reactions with no subsystem in Shigella flexneri 2a str. 2457T (part 1 of 4)
Subsystem of Shigella_flexneri_2a_str._2457T_SEED_model (yw595/SEED), a genome-scale metabolic model of Shigella flexneri 2a str. 2457T. It holds 783 reactions and 479 genes.

reaction | equation | compartment | EC | gene rule | PMID
L-asparate transport via proton symport (3 H) | L-Aspartate [extracellular] + 3 H+ [extracellular] ⇌ L-Aspartate [cytosol] + 3 H+ [cytosol] | several | - | peg.3121 and peg.3942 | -
Aspartate-H+ symport | L-Aspartate [extracellular] + H+ [extracellular] ⇌ L-Aspartate [cytosol] + H+ [cytosol] | several | - | peg.3095 | -
aminopeptidase | H2O + gly-asp-L ⇌ Glycine + L-Aspartate | cytosol | 3.4.13.18 | (peg.154) or (peg.2342) or (peg.283) or (peg.3844) or (peg.3882) or (peg.740) or (peg.896) | -
Gly-Phe aminopeptidase | H2O + Gly-Phe ⇌ Glycine + L-Phenylalanine | cytosol | 3.4.11.2 | (peg.154) or (peg.2342) or (peg.283) or (peg.3844) or (peg.3882) or (peg.740) or (peg.896) | -
Gly-Cys aminopeptidase | H2O + Gly-Cys ⇌ Glycine + L-Cysteine | cytosol | 3.4.11.2 | (peg.154) or (peg.2342) or (peg.283) or (peg.3844) or (peg.3882) or (peg.740) or (peg.896) | -
aminopeptidase | H2O + gly-glu-L ⇌ L-Glutamate + Glycine | cytosol | - | (peg.154) or (peg.2342) or (peg.283) or (peg.3844) or (peg.3882) or (peg.740) or (peg.896) | -
GLUt4i | L-Glutamate [extracellular] + Na+_Na [extracellular] ⇌ L-Glutamate [cytosol] + Na+_Na [cytosol] | several | - | peg.3500 | -
4-Aminobutanoate:2-oxoglutarate aminotransferase | 2-Oxoglutarate + GABA ⇌ L-Glutamate + 4-Oxobutanoate | cytosol | 2.6.1.19 | (peg.1251) or (peg.2457) | -
glutathione hydralase (periplasmic) | H2O + GSH ⇌ L-Glutamate + Cys-Gly | cytosol | 2.3.2.2 | peg.3704 | -
(5-Glutamyl)-peptide:amino-acid 5-glutamyltransferase | L-Glutamate + L-3-Cyanoalanine ⇌ H2O + gamma-Glutamyl-beta-cyanoalanine | cytosol | 2.3.2.2 | peg.3704 | -
aminopeptidase | H2O + ala-L-glu-L ⇌ L-Glutamate + L-Alanine | cytosol | - | (peg.154) or (peg.2342) or (peg.283) or (peg.3844) or (peg.3882) or (peg.740) or (peg.896) | -
L-Glutamate 1-carboxy-lyase | L-Glutamate + H+ → CO2 + GABA | cytosol | 4.1.1.19 | (peg.1645) or (peg.2266) or (peg.3589) | -
4-aminobutanal:NAD+ 1-oxidoreductase | H2O + NAD + 4-Aminobutanal ⇌ NADH + 2 H+ + GABA | cytosol | 1.2.1.3 | peg.1674 | -
4-aminobutyrate/glutamate antiport | L-Glutamate [extracellular] + GABA [cytosol] ⇌ L-Glutamate [cytosol] + GABA [extracellular] | several | - | (peg.1646) or (peg.2267) | -
GLUt2 | L-Glutamate [extracellular] + H+ [extracellular] ⇌ L-Glutamate [cytosol] + H+ [cytosol] | several | - | peg.3095 | -
(5-Glutamyl)-peptide:amino-acid 5-glutamyltransferase | L-Glutamate + H+ + L-3-Cyanoalanine → H2O + CO2 + gamma-Glutamyl-3-aminopropiononitrile | cytosol | 2.3.2.2 | peg.3704 | -
4-Hydroxy-L-glutamate:2-oxoglutarate aminotransferase | 2-Oxoglutarate + 4-Hydroxy-L-glutamate ⇌ L-Glutamate + 4-Hydroxy-2-oxoglutarate | cytosol | 2.6.1.23 | peg.892 | -
10-Formyltetrahydrofolate:L-glutamate ligase (ADP-forming) | ATP + L-Glutamate + 10-Formyltetrahydrofolate → ADP + Phosphate + H+ + 10-Formyl-THF-L-glutamate | cytosol | 6.3.2.12 | peg.2170 | -
Biomass | 34.7965 H2O + 40.1701 ATP + 0.00556904 NAD + 0.00556904 NADP + 0.00556904 CoA + 0.00556904 FAD + 0.00556904 Pyridoxal phosphate + 0.00556904 S-Adenosyl-L-methionine + 0.256013 L-Glutamate + 0.00556904 Mn2+ + 0.595803 Glycine + 0.00556904 Zn2+ + 0.500058 L-Alanine + 0.209101 GTP + 0.333546 L-Lysine + 0.234679 L-Aspartate + 0.00556904 Sulfate + 0.288275 L-Arginine + 0.129877 CTP + 0.256013 L-Glutamine + 0.209702 L-Serine + 0.00556904 Cu2+ + 0.149341 L-Methionine + 0.140267 UTP + 0.00556904 Ca2+ + 0.0551573 L-Tryptophan + 0.180562 L-Phenylalanine + 0.134251 L-Tyrosine + 0.0889802 L-Cysteine + 0.00556904 Cl- + 0.438657 L-Leucine + 0.011534 dATP + 0.0926226 L-Histidine + 0.215426 L-Proline + 0.234679 L-Asparagine + 0.00556904 Co2+ + 0.411598 L-Valine + 0.246647 L-Threonine + 0.00556904 Calomide + 0.00556904 K+ + 0.00556904 Riboflavin + 0.0119596 dGTP + 0.00556904 Mg_Mg + 0.00556904 Spermidine + 0.282551 L-Isoleucine + 0.0119596 dCTP + 0.011534 TTP + 0.0290879 Bactoprenyl diphosphate + 0.00556904 Fe2+ + 0.00556904 fe3 + 0.00556904 ACP + 0.00556904 2-Demethylmenaquinone 8 + 0.0290879 core oligosaccharide lipid A + 0.00556904 Menaquinone 8 + 0.010648 phosphatidylethanolamine dioctadecanoyl + 0.010648 Phosphatidylglycerol dioctadecanoyl + 0.0290879 Peptidoglycan polymer (n subunits) + 0.010648 Diisoheptadecanoylphosphatidylethanolamine + 0.010648 Dianteisoheptadecanoylphosphatidylethanolamine + 0.010648 Diisoheptadecanoylphosphatidylglycerol + 0.010648 Dianteisoheptadecanoylphosphatidylglycerol + 0.010648 Stearoylcardiolipin (B. subtilis) + 0.010648 Isoheptadecanoylcardiolipin (B. subtilis) + 0.010648 Anteisoheptadecanoylcardiolipin (B. subtilis) + Protein biosynthesis + DNA replication + RNA transcription → 40 ADP + 39.9944 Phosphate + 0.602396 PPi + 40 H+ + 0.00556904 Dimethylbenzimidazole + 0.00556904 Cobinamide + Biomass + 0.00556904 apo-ACP + 0.0290879 Peptidoglycan polymer (n-1 subunits) | cytosol | - | UNIVERSAL | -
Peptidoglycan subunit synthesis | Undecaprenyl-diphospho-N-acetylmuramoyl--N-acetylglucosamine-L-ala-D-glu-meso-2-6-diaminopimeloyl-D-ala-D-ala + Peptidoglycan polymer (n-1 subunits) ⇌ Bactoprenyl diphosphate + Peptidoglycan polymer (n subunits) | cytosol | - | (peg.138) or (peg.3750) | -
dTDP-4-amino-4,6-dideoxy-D-glucose:2-oxoglutarate aminotransferase | 2-Oxoglutarate + dTDP-4-amino-4,6-dideoxy-D-glucose ⇌ L-Glutamate + dTDP-4-oxo-6-deoxy-D-glucose | cytosol | 2.6.1.33 | peg.3343 | -
4-aminobutyrate transport in via proton symport | H+ [extracellular] + GABA [extracellular] ⇌ H+ [cytosol] + GABA [cytosol] | several | - | peg.2458 | -
aminopeptidase | H2O + H+ + met-L-ala-L ⇌ L-Alanine + L-Methionine | cytosol | - | (peg.154) or (peg.2342) or (peg.283) or (peg.3844) or (peg.3882) or (peg.740) or (peg.896) | -
aminopeptidase | H2O + ala-L-Thr-L ⇌ L-Alanine + L-Threonine | cytosol | - | (peg.154) or (peg.2342) or (peg.283) or (peg.3844) or (peg.3882) or (peg.740) or (peg.896) | -
aminopeptidase | H2O + Ala-His ⇌ L-Alanine + L-Histidine | cytosol | 3.4.13.18 | (peg.154) or (peg.2342) or (peg.283) or (peg.3844) or (peg.3882) or (peg.740) or (peg.896) | -
aminopeptidase | H2O + Ala-Gln ⇌ L-Alanine + L-Glutamine | cytosol | 3.4.13.18 | (peg.154) or (peg.2342) or (peg.283) or (peg.3844) or (peg.3882) or (peg.740) or (peg.896) | -
UDP-N-acetylmuramate:L-alanine ligase (ADP-forming) | ATP + L-Alanine + UDP-MurNAc → ADP + Phosphate + H+ + UDP-N-acetylmuramoyl-L-alanine | cytosol | 6.3.2.8 | peg.87 | -
UDP-N-acetylmuramoyl-L-alanine:D-glutamate ligase(ADP-forming) | ATP + D-Glutamate + UDP-N-acetylmuramoyl-L-alanine → ADP + Phosphate + H+ + UDP-N-acetylmuramoyl-L-alanyl-D-glutamate | cytosol | 6.3.2.9 | peg.84 | -
aminopeptidase | H2O + Ala-Leu ⇌ L-Alanine + L-Leucine | cytosol | 3.4.13.18 | (peg.154) or (peg.2342) or (peg.283) or (peg.3844) or (peg.3882) or (peg.740) or (peg.896) | -
aminopeptidase | H2O + L-alanylglycine ⇌ Glycine + L-Alanine | cytosol | 3.4.13.18 | (peg.154) or (peg.2342) or (peg.283) or (peg.3844) or (peg.3882) or (peg.740) or (peg.896) | -
aminopeptidase | H2O + gly-asn-L ⇌ Glycine + L-Asparagine | cytosol | - | (peg.154) or (peg.2342) or (peg.283) or (peg.3844) or (peg.3882) or (peg.740) or (peg.896) | -
Gly-Try aminopeptidase | H2O + Gly-Tyr ⇌ Glycine + L-Tyrosine | cytosol | 3.4.11.2 | (peg.154) or (peg.2342) or (peg.283) or (peg.3844) or (peg.3882) or (peg.740) or (peg.896) | -
glycine transport in/out via proton symport | Glycine [extracellular] + H+ [extracellular] ⇌ Glycine [cytosol] + H+ [cytosol] | several | 2.A.3.1.- | peg.3928 | -
Gly-Leu aminopeptidase | H2O + Gly-Leu ⇌ Glycine + L-Leucine | cytosol | 3.4.11.2 | (peg.154) or (peg.2342) or (peg.283) or (peg.3844) or (peg.3882) or (peg.740) or (peg.896) | -
aminopeptidase | H2O + Gly-Met ⇌ Glycine + L-Methionine | cytosol | 3.4.13.18 | (peg.154) or (peg.2342) or (peg.283) or (peg.3844) or (peg.3882) or (peg.740) or (peg.896) | -
membrane alanyl aminopeptidase | H2O + Cys-Gly ⇌ Glycine + L-Cysteine | cytosol | 3.4.11.2 | (peg.154) or (peg.2342) or (peg.283) or (peg.3844) or (peg.3882) or (peg.740) or (peg.896) | -
aminopeptidase | H2O + Gly-Gln ⇌ Glycine + L-Glutamine | cytosol | 3.4.13.18 | (peg.154) or (peg.2342) or (peg.283) or (peg.3844) or (peg.3882) or (peg.740) or (peg.896) | -
Carbon-dioxide:L-glutamine amido-ligase (ADP-forming, | H2O + 2 ATP + L-Glutamine + H2CO3 → 2 ADP + Phosphate + L-Glutamate + H+ + Carbamoylphosphate | cytosol | 6.3.5.5 | peg.29 and peg.30 | -
Carbamoyl-phosphate:L-aspartate carbamoyltransferase | L-Aspartate + Carbamoylphosphate → Phosphate + 2 H+ + N-Carbamoyl-L-aspartate | cytosol | 2.1.3.2 | peg.3897 and peg.3898 | -
(S)-Dihydroorotate amidohydrolase | H2O + S-Dihydroorotate ⇌ H+ + N-Carbamoyl-L-aspartate | cytosol | 3.5.2.3 | peg.1029 | -
L-Cysteine L-homocysteine-lyase (deaminating) | H2O + L-Cysteine → NH3 + Pyruvate + H2S | cytosol | 4.4.1.1 | peg.2791 | -
D-lactate dehydrogenase | D-Lactate + Ubiquinone-8 ⇌ Pyruvate + Ubiquinol-8 | cytosol | 1.1.-.-, 1.1.2.4, 1.1.5.- | peg.2009 | -
L-Lactate dehydrogenase (ubiquinone) | L-Lactate + Ubiquinone-8 ⇌ Pyruvate + Ubiquinol-8 | cytosol | 1.1.2.3 | peg.3548 | -
Galactitol transport via PEP:Pyr PTS | Phosphoenolpyruvate [cytosol] + Dulcose [extracellular] ⇌ Pyruvate [cytosol] + Galactitol 1-phosphate [cytosol] | several | - | peg.1962 and peg.1963 and peg.1964 and peg.2238 and peg.2217 and peg.2239 | -
pyruvate oxidase | H2O + Pyruvate + Ubiquinone-8 → CO2 + Acetate + Ubiquinol-8 | cytosol | 1.2.2.2, 1.2.5.1 | peg.784 | -
Glucose-phosphotransferase (PTS) system | D-Glucose [extracellular] + Phosphoenolpyruvate [cytosol] ⇌ Pyruvate [cytosol] + D-glucose-6-phosphate [cytosol] | several | - | (peg.1064 and peg.2240 and peg.2238 and peg.2217 and peg.2239) or (peg.1565 and peg.2238 and peg.2217 and peg.2239) | -
D-fructose transport via PEP:Pyr PTS | Phosphoenolpyruvate [cytosol] + D-Fructose [extracellular] ⇌ Pyruvate [cytosol] + D-fructose-1-phosphate [cytosol] | several | - | (peg.2037 and peg.2039 and peg.2238 and peg.2217 and peg.2239) or (peg.3235 and peg.3236 and peg.2238 and peg.2217 and peg.2239) | -
D-Amino acid dehydrogenase | H2O + FAD + D-Alanine ⇌ NH3 + Pyruvate + FADH2 | cytosol | 1.4.99.1 | peg.1135 | -
N-Acetyl-D-glucosamine transport via PEP:Pyr PTS | Phosphoenolpyruvate [cytosol] + N-Acetyl-D-glucosamine [extracellular] ⇌ Pyruvate [cytosol] + N-Acetyl-D-glucosamine 6-phosphate [cytosol] | several | - | peg.575 and peg.2238 and peg.2217 and peg.2239 | -
salicin transport via PEP:Pyr PTS | Phosphoenolpyruvate [cytosol] + Salicin [extracellular] ⇌ Pyruvate [cytosol] + Salicin-6P [cytosol] | several | - | peg.3466 | -
trehalose transport via PEP:Pyr PTS | Phosphoenolpyruvate [cytosol] + TRHL [extracellular] ⇌ Pyruvate [cytosol] + Trehalose 6-phosphate [cytosol] | several | 2.7.1.69 | peg.3902 and peg.2238 and peg.2217 and peg.2239 | -
D-mannose transport via PEP:Pyr PTS | Phosphoenolpyruvate [cytosol] + D-Mannose [extracellular] ⇌ Pyruvate [cytosol] + D-mannose-6-phosphate [cytosol] | several | - | peg.1356 and peg.1357 and peg.1358 and peg.2238 and peg.2217 and peg.2239 | -
sucrose transport via PEP:Pyr PTS | Phosphoenolpyruvate [cytosol] + Sucrose [extracellular] ⇌ Pyruvate [cytosol] + 6-Phosphosucrose [cytosol] | several | - | peg.2251 and peg.2238 and peg.2217 and peg.2239 | -
mannitol transport via PEP:Pyr PTS | Phosphoenolpyruvate [cytosol] + D-Mannitol [extracellular] ⇌ Pyruvate [cytosol] + D-mannitol-1-phosphate [cytosol] | several | - | peg.3556 and peg.2238 and peg.2217 and peg.2239 | -
maltose transport via PEP:Pyr PTS | Phosphoenolpyruvate [cytosol] + Maltose [extracellular] ⇌ Pyruvate [cytosol] + maltose-6-phosphate [cytosol] | several | - | (peg.1565 and peg.2238 and peg.2217 and peg.2239) or (peg.3056 and peg.2238 and peg.2217 and peg.2239) | -
arbutin transport via PEP:Pyr PTS | Phosphoenolpyruvate [cytosol] + Ursin [extracellular] ⇌ Pyruvate [cytosol] + Arbutin-6P [cytosol] | several | - | peg.3466 | -
D-sorbitol transport via PEP:Pyr PTS | Phosphoenolpyruvate [cytosol] + Sorbitol [extracellular] ⇌ Pyruvate [cytosol] + Sorbitol 6-phosphate [cytosol] | several | - | peg.2491 and peg.2492 and peg.2238 and peg.2217 and peg.2239 | -
Fructose transport via PEP:Pyr PTS (f6p generating) | Phosphoenolpyruvate [cytosol] + D-Fructose [extracellular] ⇌ Pyruvate [cytosol] + D-fructose-6-phosphate [cytosol] | several | - | peg.2238 and peg.2217 and peg.2239 | -
D-glucosamine transport via PEP:Pyr PTS | Phosphoenolpyruvate [cytosol] + GLUM [extracellular] ⇌ Pyruvate [cytosol] + D-Glucosamine phosphate [cytosol] | several | - | peg.2238 and peg.2217 and peg.2239 | -
N-acetyl-D-mannosamine transport via PTS | Phosphoenolpyruvate [cytosol] + N-Acetyl-D-mannosamine [extracellular] ⇌ Pyruvate [cytosol] + N-Acetylmannosamine 6-phosphate [cytosol] | several | - | peg.2238 and peg.2217 and peg.2239 | -
Arbutin 6-phosphate glucohydrolase | H2O + Arbutin-6P ⇌ D-glucose-6-phosphate + Quinol | cytosol | 3.2.1.86 | (peg.2641) or (peg.3465) | -
Glucose-6-phosphate transport via phosphate antiport | 2 Phosphate [cytosol] + D-glucose-6-phosphate [extracellular] ⇌ 2 Phosphate [extracellular] + D-glucose-6-phosphate [cytosol] | several | - | peg.3408 | -
alpha-D-Glucose 6-phosphate ketol-isomerase | D-glucose-6-phosphate ⇌ beta-D-Glucose 6-phosphate | cytosol | 5.1.3.15 | peg.3045 | -
Salicin 6-phosphate glucohydrolase | H2O + Salicin-6P ⇌ D-glucose-6-phosphate + Saligenin | cytosol | 3.2.1.86 | (peg.2641) or (peg.3465) | -
6-Phospho-beta-D-glucosyl-(1,4)-D-gluxose glucohydrolase | H2O + cellobiose 6-phoshate ⇌ D-Glucose + D-glucose-6-phosphate | cytosol | 3.2.1.86 | (peg.2641) or (peg.3465) | -
xylose isomerase | D-Glucose ⇌ D-Fructose | cytosol | 5.3.1.5 | peg.4072 | -
Sucrose:orthophosphate alpha-D-glucosyltransferase | Phosphate + H+ + Sucrose ⇌ D-Fructose + Glucose-1-phosphate | cytosol | 2.4.1.7 | GAPFILLING | -
cpd00155 phosphorylase | Phosphate + H+ + Glycogen ⇌ Glucose-1-phosphate + glycogen(n-1) | cytosol | - | (peg.3717) or (peg.3727) | -
Maltodextrin phosphorylase (maltopentaose) | Phosphate + H+ + Maltopentaose ⇌ Glucose-1-phosphate + Maltotetraose | cytosol | - | peg.3727 | -
Maltodextrin phosphorylase (maltohexaose) | Phosphate + H+ + Maltohexaose ⇌ Glucose-1-phosphate + Maltopentaose | cytosol | - | peg.3727 | -
Maltodextrin phosphorylase (maltoheptaose) | Phosphate + H+ + Maltoheptaose ⇌ Glucose-1-phosphate + Maltohexaose | cytosol | - | peg.3727 | -
alpha-D-Glucose 1-phosphate 1,6-phosphomutase | Glucose-1-phosphate ⇌ D-glucose-6-phosphate | cytosol | 5.4.2.5 | peg.566 | -
Amylomaltase (maltopentaose) | Maltose + Maltopentaose ⇌ D-Glucose + Maltohexaose | cytosol | 2.4.1.25, 2.4.1.8, 3.2.1.20 | peg.3728 | -
Amylomaltase (maltotriose) | Maltose + Amylotriose ⇌ D-Glucose + Maltotetraose | cytosol | 2.4.1.25, 2.4.1.8, 3.2.1.20 | peg.3728 | -
Amylomaltase (maltotetraose) | Maltose + Maltotetraose ⇌ D-Glucose + Maltopentaose | cytosol | 2.4.1.25, 2.4.1.8, 3.2.1.20 | peg.3728 | -
Amylomaltase (maltohexaose) | Maltose + Maltohexaose ⇌ D-Glucose + Maltoheptaose | cytosol | 2.4.1.25 | peg.3728 | -
glycogen synthase (ADPGlc) | ADPglucose + glycogen(n-1) ⇌ ADP + Glycogen | cytosol | 2.4.1.21 | peg.3716 | -
Mannose-6-phosphate transport via phosphate antiport | 2 Phosphate [cytosol] + D-mannose-6-phosphate [extracellular] ⇌ 2 Phosphate [extracellular] + D-mannose-6-phosphate [cytosol] | several | - | peg.3408 | -
D-Fructose 1-phosphate D-glyceraldehyde-3-phosphate-lyase | D-fructose-1-phosphate ⇌ Glycerone-phosphate + D-Glyceraldehyde | cytosol | 4.1.2.13 | peg.2662 | -
Glycerone phosphate phosphohydrolase (alkaline optimum) | H2O + Glycerone-phosphate → Phosphate + H+ + Glycerone | cytosol | 3.1.3.1 | peg.233 | -
thiazole phosphate synthesis | ATP + L-Tyrosine + L-Cysteine + 1-deoxy-D-xylulose5-phosphate → H2O + CO2 + PPi + AMP + L-Alanine + 4-Methyl-5--2-phosphoethyl-thiazole + 4-Hydroxy-benzylalcohol | cytosol | - | (peg.1623 and peg.3155 and peg.3156 and peg.3157 and peg.346) or (peg.2349 and peg.3155 and peg.3156 and peg.3157 and peg.346) or (peg.2584 and peg.3155 and peg.3156 and peg.3157 and peg.346) | -
aminopeptidase | H2O + ala-L-asp-L ⇌ L-Alanine + L-Aspartate | cytosol | 3.4.13.18 | (peg.154) or (peg.2342) or (peg.283) or (peg.3844) or (peg.3882) or (peg.740) or (peg.896) | -
L-aspartate:NADP+ oxidoreductase (deaminating) | NADP + L-Aspartate → NADPH + 2 H+ + Iminoaspartate | cytosol | 1.4.1.21 | GAPFILLING | -
L-methionine:oxidized-thioredoxin S-oxidoreductase | H2O + L-Methionine + trdox ⇌ L-Methionine S-oxide + trdrd | cytosol | 1.8.4.13 | peg.3918 | -
Ribonucleotide reductase: GTP | GTP + trdrd → H2O + dGTP + trdox | cytosol | 1.17.4.2 | peg.3904 | -
dGTP:uridine 5'-phosphotransferase | dGTP + Uridine ⇌ UMP + dGDP | cytosol | 2.7.1.48 | peg.1944 | -
dCTP:uridine 5'-phosphotransferase | Uridine + dCTP ⇌ UMP + dCDP | cytosol | 2.7.1.48 | peg.1944 | -
ITP:uridine 5'-phosphotransferase | ITP + Uridine ⇌ IDP + UMP | cytosol | 2.7.1.48 | peg.1944 | -
ITP:cytidine 5'-phosphotransferase | ITP + Cytidine ⇌ CMP + IDP | cytosol | 2.7.1.48 | peg.874 | -
UTP:uridine 5'-phosphotransferase | UTP + Uridine ⇌ UDP + UMP | cytosol | 2.7.1.48 | peg.1944 | -
UDPMurAc(oyl-L-Ala-D-gamma-Glu-L-Lys-D-Ala-D-Ala):undecaprenyl- | Undecaprenylphosphate + UDP-N-acetylmuramoyl-L-alanyl-D-glutamyl-6-carboxy-L-lysyl-D-alanyl- D-alanine ⇌ UMP + Undecaprenyl-diphospho-N-acetylmuramoyl-L-alanyl-D-glutamyl-meso-2-6-diaminopimeloyl-D-alanyl-D-alanine | cytosol | 2.7.8.13 | peg.83 | -
dUTP:uridine 5'-phosphotransferase | Uridine + dUTP ⇌ UMP + dUDP | cytosol | 2.7.1.48 | peg.1944 | -
dATP:uridine 5'-phosphotransferase | dATP + Uridine ⇌ UMP + dADP | cytosol | 2.7.1.48 | peg.1944 | -
ATP:nucleoside-phosphate phosphotransferase | ATP + UMP ⇌ ADP + UDP | cytosol | 2.7.4.4 | peg.157 | -
UDPMurAc(oyl-L-Ala-D-gamma-Glu-L-Lys-D-Ala-D-Ala):undecaprenyl- | Undecaprenylphosphate + UDPMurAc(oyl-L-Ala-D-gamma-Glu-L-Lys-D-Ala-D-Ala) ⇌ UMP + MurAc(oyl-L-Ala-D-gamma-Glu-L-Lys-D-Ala-D-Ala)-diphospho- undecaprenol | cytosol | 2.7.8.13 | peg.83 | -
dTTP:uridine 5'-phosphotransferase | Uridine + TTP ⇌ UMP + dTDP | cytosol | 2.7.1.48 | peg.1944 | -
ATP:uridine 5'-phosphotransferase | ATP + Uridine ⇌ ADP + UMP | cytosol | 2.7.1.48 | peg.1944 | -
UDP-N-acetylglucosamine:undecaprenylphosphate N-acetylglucosamine -1-phosphate transferase | UDP-N-acetylglucosamine + Undecaprenylphosphate ⇌ UMP + Undecaprenyl diphospho N-acetyl-glucosamine | cytosol | 2.7.8.33 | peg.3350 | -
GTP:uridine 5'-phosphotransferase | GTP + Uridine ⇌ GDP + UMP | cytosol | 2.7.1.48 | peg.1944 | -
NAD kinase (dTTP) | NAD + TTP ⇌ NADP + dTDP | cytosol | 2.7.1.23 | peg.2442 | -
dTTP:cytidine 5'-phosphotransferase | TTP + Cytidine ⇌ CMP + dTDP | cytosol | 2.7.1.48 | peg.1944 | -
rhamnosyltransferase I (LPS core biosynthesis) | dTDP-rhamnose + kdo-phospho-heptosyl-phospho-heptosyl-heptosyl-kdo2-lipidA ⇌ dTDP + inner core oligosaccharide lipid A | cytosol | - | INITIALGAPFILLING | -
glucosyltransferase I (LPS core synthesis) | UDP-glucose + inner core oligosaccharide lipid A ⇌ UDP + glucosyl-inner core oligosaccharide lipid A | cytosol | 2.4.1.- | peg.3524 | -
galactosyltransferase I (LPS core synthesis) | UDP-glucose + glucosyl-inner core oligosaccharide lipid A ⇌ UDP + galactosyl-glucosyl-inner core oligosaccharide lipid A | cytosol | 2.4.1.- | INITIALGAPFILLING | -
glucosyltransferase II (LPS core synthesis) | UDP-glucose + galactosyl-glucosyl-inner core oligosaccharide lipid A ⇌ UDP + glucosyl-galactosyl-glucosyl-inner core oligosaccharide lipid A | cytosol | 2.4.1.- | INITIALGAPFILLING | -
glucosyltransferase III (LPS core synthesis) | UDP-glucose + glucosyl-galactosyl-glucosyl-inner core oligosaccharide lipid A ⇌ UDP + glucosyl-glucosyl-galactosyl-glucosyl-inner core oligosaccharide lipid A | cytosol | 2.4.1.- | peg.3526 | -
heptosyltransferase IV (LPS core synthesis) | ADP-L-glycero-D-manno-heptose + glucosyl-glucosyl-galactosyl-glucosyl-inner core oligosaccharide lipid A ⇌ ADP + core oligosaccharide lipid A | cytosol | 2.4.1.56 | peg.3529 | -
UDP-N-acetylglucosamine-N-acetylmuramyl-(pentapeptide)pyrophosphoryl-undecaprenol N-acetylglucosamine transferase | UDP-N-acetylglucosamine + MurAc(oyl-L-Ala-D-gamma-Glu-L-Lys-D-Ala-D-Ala)-diphospho- undecaprenol ⇌ UDP + Undecaprenyl-diphospho-N-acetylmuramoyl-(N-acetylglucosamine)-L-alanyl-gamma-D-glutamyl-L-lysyl-D-alanyl-D-alanine | cytosol | 2.4.1.227 | peg.86 | -
Undecaprenyl-diphospho-N-acetylmuramoyl-(N-acetylglucosamine)- | ATP + NH3 + Undecaprenyl-diphospho-N-acetylmuramoyl-(N-acetylglucosamine)-L-alanyl-gamma-D-glutamyl-L-lysyl-D-alanyl-D-alanine → ADP + Phosphate + H+ + Undecaprenyl-diphospho-N-acetylmuramoyl-(N-acetylglucosamine)-L-alanyl-D-isoglutaminyl-L-lysyl-D-alanyl-D-alanine | cytosol | 6.3.1.2 | peg.3270 | -
guanylate kinase (GMP:dATP) | dATP + GMP ⇌ GDP + dADP | cytosol | 2.7.4.8 | peg.3505 | -
dATP:cytidine 5'-phosphotransferase | dATP + Cytidine ⇌ CMP + dADP | cytosol | 2.7.1.48 | peg.1944 | -
ATP:nucleoside-diphosphate phosphatransferase | ATP + dADP ⇌ ADP + dATP | cytosol | 2.7.4.6 | peg.2339 | -
dUTP:cytidine 5'-phosphotransferase | dUTP + Cytidine ⇌ CMP + dUDP | cytosol | 2.7.1.48 | peg.1944 | -
ATP:dTMP phosphotransferase | ATP + dUMP ⇌ ADP + dUDP | cytosol | 2.7.4.4 | peg.157 | -
UDP-N-acetylglucosamine-N-acetylmuramyl-(pentapeptide)pyrophosphoryl-undecaprenol N-acetylglucosamine transferase | UDP-N-acetylglucosamine + Undecaprenyl-diphospho-N-acetylmuramoyl-L-alanyl-D-glutamyl-meso-2-6-diaminopimeloyl-D-alanyl-D-alanine ⇌ UDP + Undecaprenyl-diphospho-N-acetylmuramoyl--N-acetylglucosamine-L-ala-D-glu-meso-2-6-diaminopimeloyl-D-ala-D-ala | cytosol | 2.4.1.227 | peg.86 | -
Undecaprenyl-diphospho-N-acetylmuramoyl-(N-acetylglucosamine)- | ATP + NH3 + Undecaprenyl-diphospho-N-acetylmuramoyl--N-acetylglucosamine-L-ala-D-glu-meso-2-6-diaminopimeloyl-D-ala-D-ala → ADP + Phosphate + H+ + Undecaprenyl-diphospho-N-acetylmuramoyl-(N-acetylglucosamine)-L-alanyl-D-glutaminyl-meso-2,6-diaminopimeloyl-D-alanyl-D-alanine | cytosol | 6.3.1.2 | peg.3270 | -
dCTP:cytidine 5'-phosphotransferase | dCTP + Cytidine ⇌ CMP + dCDP | cytosol | 2.7.1.48 | peg.1944 | -
ATP:nucleoside-diphosphate phosphatransferase | ATP + dGDP ⇌ ADP + dGTP | cytosol | 2.7.4.6 | peg.2339 | -
dGTP:cytidine 5'-phosphotransferase | dGTP + Cytidine ⇌ CMP + dGDP | cytosol | 2.7.1.48 | peg.1944 | -
2'-Deoxycytidine diphosphate:oxidized-thioredoxin 2'-oxidoreductase | CDP + trdrd → H2O + dCDP + trdox | cytosol | 1.17.4.1 | (peg.2097 and peg.2098) or (peg.2470 and peg.2471 and peg.2472) | -
Ribonucleotide reductase: ATP | ATP + trdrd → H2O + dATP + trdox | cytosol | 1.17.4.2 | peg.3904 | -
Ribonucleotide reductase: CTP | CTP + trdrd → H2O + dCTP + trdox | cytosol | 1.17.4.2 | peg.3904 | -
Ribonucleotide reductase: GDP | GDP + trdrd → H2O + dGDP + trdox | cytosol | 1.17.4.1 | (peg.2097 and peg.2098) or (peg.2470 and peg.2471 and peg.2472) | -
Ribonucleotide reductase: ADP | ADP + trdrd → H2O + dADP + trdox | cytosol | 1.17.4.1 | (peg.2097 and peg.2098) or (peg.2470 and peg.2471 and peg.2472) | -
APSPTi | APS + trdrd → AMP + Sulfite + trdox | cytosol | 1.8.4.10 | peg.2540 | -
2'-Deoxyuridine 5'-diphosphate:oxidized-thioredoxin | UDP + trdrd → H2O + dUDP + trdox | cytosol | 1.17.4.1 | (peg.2097 and peg.2098) or (peg.2470 and peg.2471 and peg.2472) | -
Ribonucleotide reductase: UTP | UTP + trdrd → H2O + dUTP + trdox | cytosol | 1.17.4.2 | peg.3904 | -
hydrogen peroxide reductase (thioredoxin) | H2O2 + trdrd → 2 H2O + trdox | cytosol | 1.11.1.- | peg.3353 | -
Branched chain amino acid:H+ symporter (Leucine) | H+ [extracellular] + L-Leucine [extracellular] ⇌ H+ [cytosol] + L-Leucine [cytosol] | several | - | peg.326 | -
TYRt6 | H+ [extracellular] + L-Tyrosine [extracellular] ⇌ H+ [cytosol] + L-Tyrosine [cytosol] | several | 2.A.3.1.- | (peg.107) or (peg.1783) | -
THRt2 | H+ [extracellular] + L-Threonine [extracellular] ⇌ H+ [cytosol] + L-Threonine [cytosol] | several | - | peg.2888 | -
Pantothenate sodium symporter | PAN [extracellular] + Na+_Na [extracellular] ⇌ PAN [cytosol] + Na+_Na [cytosol] | several | - | peg.3018 | -
Proton sodium antiport | H+ [cytosol] + Na+_Na [extracellular] ⇌ H+ [extracellular] + Na+_Na [cytosol] | several | - | (peg.1132) or (peg.16) | -
cytidine transport in via sodium symport | Cytidine [extracellular] + Na+_Na [extracellular] ⇌ Cytidine [cytosol] + Na+_Na [cytosol] | several | - | peg.2031 | -
GTP:cytidine 5'-phosphotransferase | GTP + Cytidine ⇌ GDP + CMP | cytosol | 2.7.1.48 | peg.1944 | -
Cytidine ion-coupled transport | H+ [extracellular] + Cytidine [extracellular] ⇌ H+ [cytosol] + Cytidine [cytosol] | several | - | (peg.2226) or (peg.2714) | -
UTP:cytidine 5'-phosphotransferase | UTP + Cytidine ⇌ UDP + CMP | cytosol | 2.7.1.48 | peg.1944 | -
ATP:cytidine 5'-phosphotransferase | ATP + Cytidine ⇌ ADP + CMP | cytosol | 2.7.1.48 | peg.1944 | -
thymidine transport in via sodium symport | Thymidine [extracellular] + Na+_Na [extracellular] ⇌ Thymidine [cytosol] + Na+_Na [cytosol] | several | - | peg.2031 | -
Thymidine ion-coupled transport | H+ [extracellular] + Thymidine [extracellular] ⇌ H+ [cytosol] + Thymidine [cytosol] | several | - | (peg.2226) or (peg.2714) | -
uridine transport in via sodium symport | Uridine [extracellular] + Na+_Na [extracellular] ⇌ Uridine [cytosol] + Na+_Na [cytosol] | several | - | peg.2031 | -
Uridine ion-coupled transport | H+ [extracellular] + Uridine [extracellular] ⇌ H+ [cytosol] + Uridine [cytosol] | several | - | (peg.2226) or (peg.2714) | -
PHEt6 | L-Phenylalanine [extracellular] + H+ [extracellular] ⇌ L-Phenylalanine [cytosol] + H+ [cytosol] | several | 2.A.3.1.- | peg.107 and peg.459 | -
glucarate transport in via proton symport | H+ [extracellular] + D-Glucarate [extracellular] ⇌ H+ [cytosol] + D-Glucarate [cytosol] | several | 2.A.3.1.- | (peg.2563) or (peg.2895) | -
D-glucarate hydro-lyase | D-Glucarate → H2O + 2-Dehydro-3-deoxy-D-glucarate | cytosol | 4.2.1.40 | peg.2561 | -
D-Glucose-ABC transport | H2O [cytosol] + ATP [cytosol] + D-Glucose [extracellular] → ADP [cytosol] + Phosphate [cytosol] + D-Glucose [cytosol] + H+ [cytosol] | several | 7.5.2.- | peg.1266 | -
FACOAL170(ISO) | ATP + CoA + H+ + fa11 → PPi + AMP + fa11coa | cytosol | 6.2.1.3 | (peg.1370) or (peg.1461) or (peg.2758) | -
isoheptadecanoyl-1-acylglycerol-3-phosphate O-acyltransferase | fa11coa + 1-isoheptadecanoyl-sn-glycerol 3-phosphate → CoA + 1,2-diisoheptadecanoyl-sn-glycerol 3-phosphate | cytosol | 2.3.1.51 | peg.2800 | -
isoheptadecanoyl-Diacylglycerol kinase | ATP + 1,2-Diisoheptadecanoyl-sn-glycerol ⇌ ADP + 1,2-diisoheptadecanoyl-sn-glycerol 3-phosphate | cytosol | 2.7.1.107 | peg.3061 | -
isoheptadecanoyl-phosphatidate cytidylyltransferase | CTP + 1,2-diisoheptadecanoyl-sn-glycerol 3-phosphate ⇌ PPi + CDP-1,2-diisoheptadecanoylglycerol | cytosol | 2.7.7.41 | (peg.1309) or (peg.161) | -
isoheptadecanoyl-CDPdiacylglycerol:sn-glycerol-3-phosphate 3-phosphatidyltransferase | Glycerol-3-phosphate + CDP-1,2-diisoheptadecanoylglycerol ⇌ CMP + Diisoheptadecanoylphosphatidylglycerophosphate | cytosol | 2.7.8.5 | (peg.1308) or (peg.1785) | -
isoheptadecanoyl-Phosphatidylglycerophosphate phosphohydrolase | H2O + Diisoheptadecanoylphosphatidylglycerophosphate → Phosphate + H+ + Diisoheptadecanoylphosphatidylglycerol | cytosol | 3.1.3.27 | (peg.342) or (peg.1229) | -
isoheptadecanoyl-cardiolipin synthase | 2 Diisoheptadecanoylphosphatidylglycerol ⇌ Glycerol + Isoheptadecanoylcardiolipin (B. subtilis) | cytosol | - | (peg.1199) or (peg.703) | -
isohexadecanoyl-cardiolipin synthase | 2 Diisohexadecanoylphosphatidylglycerol ⇌ Glycerol + Isohexadecanoylcardiolipin (B. subtilis) | cytosol | - | (peg.1199) or (peg.703) | -
isopentadecanoyl-cardiolipin synthase | 2 Diisopentadecanoylphosphatidylglycerol ⇌ Glycerol + Isopentadecanoylcardiolipin (B. subtilis) | cytosol | - | (peg.1199) or (peg.703) | -
isotetradecanoyl-cardiolipin synthase | 2 Diisotetradecanoylphosphatidylglycerol ⇌ Glycerol + Isotetradecanoylcardiolipin (B. subtilis) | cytosol | - | (peg.1199) or (peg.703) | -
palmitoyl-cardiolipin synthase | 2 Phosphatidylglycerol dihexadecanoyl ⇌ Glycerol + Palmitoylcardiolipin (B. subtilis) | cytosol | - | (peg.1199) or (peg.703) | -
Glycerophosphodiester phosphodiesterase (Glycerophosphoglycerol) | H2O + Glycerophosphoglycerol ⇌ Glycerol-3-phosphate + Glycerol | cytosol | 3.1.4.46 | (peg.2102) or (peg.3702) | -
Lysophospholipase L1 (2-acylglycerophosphotidate, n-C16:1) (periplasm) | H2O + 1-hexadec-9-enoyl-sn-glycerol 3-phosphate ⇌ H+ + Glycerol-3-phosphate + hexadecenoate | cytosol | 3.1.1.5 | peg.3307 | -
Lysophospholipase L2 (2-acylglycerophosphotidate, n-C18:1) | H2O + 2-octadec-11-enoyl-sn-glycerol 3-phosphate ⇌ H+ + Glycerol-3-phosphate + octadecenoate | cytosol | 3.1.1.5 | peg.3307 | -
Phosphatidylglycerol synthase (n-C18:0) | Glycerol-3-phosphate + CDP-1,2-dioctadecanoylglycerol ⇌ CMP + Phosphatidylglycerophosphate dioctadecanoyl | cytosol | 2.7.8.5 | (peg.1308) or (peg.1785) | -
phosphatidylglycerol phosphate phosphatase (n-C18:0) | H2O + Phosphatidylglycerophosphate dioctadecanoyl → Phosphate + H+ + Phosphatidylglycerol dioctadecanoyl | cytosol | 3.1.3.27 | (peg.342) or (peg.1229) | -
Phospholipase A2 (phosphatidylglycerol, n-C18:0) (periplasm) | H2O + Phosphatidylglycerol dioctadecanoyl ⇌ H+ + ocdca + 1-Acyl-sn-glycero-3-phosphoglycerol octadecanoyl | cytosol | 3.1.1.4 | peg.3311 | -
Octadecanoate transport via proton symport | H+ [extracellular] + ocdca [extracellular] ⇌ H+ [cytosol] + ocdca [cytosol] | several | - | peg.2194 | -
Phospholipase A2 (phosphatidate, n-C18:0) (periplasm) | H2O + 1,2-dioctadecanoyl-sn-glycerol 3-phosphate ⇌ H+ + ocdca + 1-octadecanoyl-sn-glycerol 3-phosphate | cytosol | 3.1.1.4 | peg.3311 | -
fatty-acid--CoA ligase (octadecanoate) | ATP + CoA + H+ + ocdca → PPi + AMP + strcoa | cytosol | 6.2.1.3 | (peg.1370) or (peg.1461) or (peg.2758) | -
stearoyl-1-acylglycerol-3-phosphate O-acyltransferase | strcoa + 1-octadecanoyl-sn-glycerol 3-phosphate → CoA + 1,2-dioctadecanoyl-sn-glycerol 3-phosphate | cytosol | 2.3.1.51 | peg.2800 | -
CDP-diacylglycerol synthetase (n-C18:0) | CTP + 1,2-dioctadecanoyl-sn-glycerol 3-phosphate ⇌ PPi + CDP-1,2-dioctadecanoylglycerol | cytosol | 2.7.7.41 | (peg.1309) or (peg.161) | -
CDP-Diacylglycerol pyrophostatase (n-C18:0) | H2O + CDP-1,2-dioctadecanoylglycerol → CMP + 1,2-dioctadecanoyl-sn-glycerol 3-phosphate | cytosol | 3.6.1.26 | peg.3217 | -
diacylglycerol kinase (n-C18:0) | ATP + 1,2-Diacyl-sn-glycerol dioctadecanoyl ⇌ ADP + 1,2-dioctadecanoyl-sn-glycerol 3-phosphate | cytosol | 2.7.1.107 | peg.3061 | -
Phospholipase A1 (phosphatidate, n-C18:0) (periplasm) | H2O + 1,2-dioctadecanoyl-sn-glycerol 3-phosphate ⇌ H+ + ocdca + 2-octadecanoyl-sn-glycerol 3-phosphate | cytosol | 3.1.1.32 | peg.3311 | -
Phospholipase A1 (phosphatidylglycerol, n-C18:0) (periplasm) | H2O + Phosphatidylglycerol dioctadecanoyl ⇌ H+ + ocdca + 2-Acyl-sn-glycero-3-phosphoglycerol octadecanoyl | cytosol | 3.1.1.32 | peg.3311 | -
Lysophospholipase L2 (2-acylglycerophosphotidate, n-C18:0) | H2O + 2-octadecanoyl-sn-glycerol 3-phosphate ⇌ H+ + Glycerol-3-phosphate + ocdca | cytosol | 3.1.1.5 | peg.3307 | -
glycerol-3-phosphate acyltransferase (C14:0) | Glycerol-3-phosphate + Myristoyl-ACP → ACP + 1-tetradecanoyl-sn-glycerol 3-phosphate | cytosol | 2.3.1.15 | (peg.1053 and peg.2836) or (peg.3060) | -
2-methylpropionyl-CoA:[acyl-carrier-protein] transferase | Isobutyryl-CoA + ACP ⇌ CoA + isobutyryl-ACP | cytosol | 2.3.1.0 | peg.1055 | -
2-methylpropionyl-ACP:malonyl-[acyl-carrier-protein] C-acyltransferase (decarboxylating) | H+ + Malonyl-acyl-carrierprotein- + isobutyryl-ACP → CO2 + ACP + 4-methyl-3-oxo-pentanoyl-ACP | cytosol | 2.3.1.0 | peg.1054 and peg.1058 | -
3-methylbutanoyl-CoA:[acyl-carrier-protein] transferase | Isovaleryl-CoA + ACP ⇌ CoA + isovaleryl-ACP | cytosol | 2.3.1.0 | peg.1055 | -
3-methylbutanoyl-ACP:malonyl-[acyl-carrier-protein] C-acyltransferase (decarboxylating) | H+ + Malonyl-acyl-carrierprotein- + isovaleryl-ACP → CO2 + ACP + 5-methyl-3-oxo-hexanoyl-ACP | cytosol | 2.3.1.0 | peg.1054 and peg.1058 | -
14-methyl-pentadecanoyl-ACP:[acyl-carrier-protein] transferase | CoA + 14-methyl-pentadecanoyl-ACP ⇌ fa6coa + ACP | cytosol | 2.3.1.0 | peg.1055 | -
isohexadecanoyl-1-acylglycerol-3-phosphate O-acyltransferase | fa6coa + 1-isohexadecanoyl-sn-glycerol 3-phosphate → CoA + 1,2-diisohexadecanoyl-sn-glycerol 3-phosphate | cytosol | 2.3.1.51 | peg.2800 | -
isohexadecanoyl-phosphatidate cytidylyltransferase | CTP + 1,2-diisohexadecanoyl-sn-glycerol 3-phosphate ⇌ PPi + CDP-1,2-diisohexadecanoylglycerol | cytosol | 2.7.7.41 | (peg.1309) or (peg.161) | -
isohexadecanoyl-CDPdiacylglycerol:sn-glycerol-3-phosphate 3-phosphatidyltransferase | Glycerol-3-phosphate + CDP-1,2-diisohexadecanoylglycerol ⇌ CMP + Diisohexadecanoylphosphatidylglycerophosphate | cytosol | 2.7.8.5 | (peg.1308) or (peg.1785) | -
isohexadecanoyl-Phosphatidylglycerophosphate phosphohydrolase | H2O + Diisohexadecanoylphosphatidylglycerophosphate → Phosphate + H+ + Diisohexadecanoylphosphatidylglycerol | cytosol | 3.1.3.27 | (peg.342) or (peg.1229) | -
isohexadecanoyl-CDPdiacylglycerol-serine O-phosphatidyltransferase | L-Serine + CDP-1,2-diisohexadecanoylglycerol → CMP + H+ + Diisohexadecanoylphosphatidylserine | cytosol | 2.7.8.8 | peg.2415 | -
isohexadecanoyl-phosphatidylserine decarboxylase | 2 H+ + Diisohexadecanoylphosphatidylserine ⇌ CO2 + Diisohexadecanoylphosphatidylethanolamine | cytosol | 4.1.1.65 | peg.3964 | -
isohexadecanoyl-Diacylglycerol kinase | ATP + 1,2-Diisohexadecanoyl-sn-glycerol ⇌ ADP + 1,2-diisohexadecanoyl-sn-glycerol 3-phosphate | cytosol | 2.7.1.107 | peg.3061 | -
isohexadecanoyl-glycerol-3-phosphate O-acyltransferase | Glycerol-3-phosphate + fa6coa → CoA + 1-isohexadecanoyl-sn-glycerol 3-phosphate | cytosol | 2.3.1.15 | (peg.1053 and peg.2836) or (peg.3060) | -
12-methyl-tridecanoyl-ACP:[acyl-carrier-protein] transferase | CoA + 12-methyl-tridecanoyl-ACP ⇌ fa1coa + ACP | cytosol | 2.3.1.0 | peg.1055 | -
isotetradecanoyl-glycerol-3-phosphate O-acyltransferase | Glycerol-3-phosphate + fa1coa → CoA + 1-isotetradecanoyl-sn-glycerol 3-phosphate | cytosol | 2.3.1.15 | (peg.1053 and peg.2836) or (peg.3060) | -
isotetradecanoyl-1-acylglycerol-3-phosphate O-acyltransferase | fa1coa + 1-isotetradecanoyl-sn-glycerol 3-phosphate → CoA + 1,2-diisotetradecanoyl-sn-glycerol 3-phosphate | cytosol | 2.3.1.51 | peg.2800 | -
isotetradecanoyl-Diacylglycerol kinase | ATP + 1,2-Diisotetradecanoyl-sn-glycerol ⇌ ADP + 1,2-diisotetradecanoyl-sn-glycerol 3-phosphate | cytosol | 2.7.1.107 | peg.3061 | -
isotetradecanoyl-phosphatidate cytidylyltransferase | CTP + 1,2-diisotetradecanoyl-sn-glycerol 3-phosphate ⇌ PPi + CDP-1,2-diisotetradecanoylglycerol | cytosol | 2.7.7.41 | (peg.1309) or (peg.161) | -
isotetradecanoyl-CDPdiacylglycerol:sn-glycerol-3-phosphate 3-phosphatidyltransferase | Glycerol-3-phosphate + CDP-1,2-diisotetradecanoylglycerol ⇌ CMP + Diisotetradecanoylphosphatidylglycerophosphate | cytosol | 2.7.8.5 | (peg.1308) or (peg.1785) | -
isotetradecanoyl-Phosphatidylglycerophosphate phosphohydrolase | H2O + Diisotetradecanoylphosphatidylglycerophosphate → Phosphate + H+ + Diisotetradecanoylphosphatidylglycerol | cytosol | 3.1.3.27 | (peg.342) or (peg.1229) | -
isotetradecanoyl-CDPdiacylglycerol-serine O-phosphatidyltransferase | L-Serine + CDP-1,2-diisotetradecanoylglycerol → CMP + H+ + Diisotetradecanoylphosphatidylserine | cytosol | 2.7.8.8 | peg.2415 | -
isotetradecanoyl-phosphatidylserine decarboxylase | 2 H+ + Diisotetradecanoylphosphatidylserine ⇌ CO2 + Diisotetradecanoylphosphatidylethanolamine | cytosol | 4.1.1.65 | peg.3964 | -
hexadecanoyl-ACP:[acyl-carrier-protein] transferase | CoA + hexadecanoyl-acp ⇌ Palmitoyl-CoA + ACP | cytosol | 2.3.1.2 | peg.1055 | -
palmitoyl-glycerol-3-phosphate O-acyltransferase | Glycerol-3-phosphate + Palmitoyl-CoA → CoA + 1-hexadecanoyl-sn-glycerol 3-phosphate | cytosol | 2.3.1.15 | (peg.1053 and peg.2836) or (peg.3060) | -
Phospholipase A2 (phosphatidate, n-C16:0) (periplasm) | H2O + 1,2-dihexadecanoyl-sn-glycerol 3-phosphate ⇌ H+ + Palmitate + 1-hexadecanoyl-sn-glycerol 3-phosphate | cytosol | 3.1.1.4 | peg.3311 | -
Phospholipase A1 (phosphatidylglycerol, n-C16:0) (periplasm) | H2O + Phosphatidylglycerol dihexadecanoyl ⇌ H+ + Palmitate + 2-Acyl-sn-glycero-3-phosphoglycerol hexadecanoyl | cytosol | 3.1.1.32 | peg.3311 | -
Lysophospholipase L1 (2-acylglycerophosphoglycerol, n-C16:0) (periplasm) | H2O + 1-Acyl-sn-glycero-3-phosphoglycerol hexadecanoyl ⇌ H+ + Palmitate + Glycerophosphoglycerol | cytosol | 3.1.1.5 | peg.3307 | -
Phospholipase A2 (phosphatidylglycerol, n-C16:0) (periplasm) | H2O + Phosphatidylglycerol dihexadecanoyl ⇌ H+ + Palmitate + 1-Acyl-sn-glycero-3-phosphoglycerol hexadecanoyl | cytosol | 3.1.1.4 | peg.3311 | -
Phospholipase A2 (phosphatidylethanolamine, n-C16:0) (periplasm) | H2O + phosphatidylethanolamine dihexadecanoyl ⇌ H+ + Palmitate + 1-Acyl-sn-glycero-3-phosphoethanolamine hexadecanoyl | cytosol | 3.1.1.4 | peg.3311 | -